Model Exported from COBRA Toolbox (raghuyennamalli/levan_biosynthesis): Other function
Organism: an organism or community that the file does not name
13 reactions and 15 genes.

reaction | equation | compartment | EC | gene rule | PMID
26DPAi: Dipicolinate synthase | 2 3 Dihydrodipicolinate + NAD+ → Dipicolinate + H + Nicotinamide adenine dinucleotide reduced | cytoplasm or Unknown | 1.3.1 | BG10781 and BG10782 | -
ATPM: ATP maintenance requirment | ATP + H2O → ADP + H + Phosphate | cytoplasm or Unknown | 3.6.1.15, 3.6.1.3, 3.6.1.5 | - | -
BLACT: beta lactamase | H2O + Penicillin ⇌ H + Penicilloic_acid | cytoplasm or Unknown | 3.5.2.6 | BG11016 or BG11507 | -
CHOLD2: choline dehydrogenase FAD dependent | Choline + FAD → Betaine_aldehyde + FADH2 | cytoplasm or Unknown | 1.1.99.1 | BG11941 | -
BADH: betaine aldehyde dehydrogenase | Betaine_aldehyde + H2O + NAD+ → Glycine_betaine + 2 H + Nicotinamide adenine dinucleotide reduced | cytoplasm or Unknown | - | BG11940 | -
GLUTRS: Glutamyl tRNA synthetase | ATP + L_Glutamate + tRNA Glu → AMP + L Glutamyl tRNA Glu + Diphosphate | cytoplasm or Unknown | 6.1.1, 6.1.1.17, 6.1.1.24 | BG10154 | -
GTHPe: glutathione peroxidase | Oxidized_glutathione + 2 H2O ⇌ 2 Reduced_glutathione + Hydrogen_peroxide | extracellular | 1.11.1.9 | BG11530 | -
HCO3E: carbonate dehydratase HCO3 equilibration reaction | CO2 + H2O ⇌ H + Bicarbonate | cytoplasm or Unknown | 4.2.1.1 | - | -
METTRS: Methionyl tRNA synthetase | ATP + L_Methionine + tRNA Met → AMP + L Methionyl tRNA Met + Diphosphate | cytoplasm or Unknown | 6.1.1.10 | BG10101 | -
FMETTRS: Methionyl tRNA formyltransferase | 10_Formyltetrahydrofolate + L Methionyl tRNA Met → N Formylmethionyl tRNA + 5 6 7 8 Tetrahydrofolate | cytoplasm or Unknown | 2.1.2.9 | BG11937 | -
PENCAC: penicillin acylase | H2O + H + Penicillin → 6_Aminopenicillanate + Formate | cytoplasm or Unknown | - | BG11885 | -
SODr: superoxide dismutase | 2 H + 2 Superoxide ⇌ Hydrogen_peroxide + O2 | cytoplasm or Unknown | - | BG11676 | -
CAT: catalase | 2 Hydrogen_peroxide → 2 H2O + O2 | cytoplasm or Unknown | 1.11.1.21, 1.11.1.6 | BG10849 or BG11102 or BG11945 | -